AGORA2 Escherichia coli 2 4168: Vitamin A metabolism
Organism: Escherichia coli 2 4168
6 reactions and 10 genes.

1. Retinol Dehydrogenase (All-Trans) (RDH1), EC 1.1.1.1, 1.1.1.105
   NAD+ + All-trans-Retinol <-> H+ + NADH + All-trans-Retinal  (cytosol)
   Genes: WP_000741518.1 or EC24168_RS01165 or EC24168_RS06370 or WP_001058802.1 or EC24168_RS09590 or EC24168_RS21695

2. Retinal Dehydrogenase (RADH), EC 1.2.1.36
   H2O + NAD+ + All-trans-Retinal -> 2 H+ + NADH + all-trans-retinoate  (cytosol)
   Genes: EC24168_RS00330

3. Retinol Isomerase (11-Cis) (RETI1), EC 5.2.1.7
   All-trans-Retinol <-> 11-cis-retinol  (cytosol)
   Genes: WP_001216325.1

4. Long-Chain-Alcohol O-Fatty-Acyltransferase (HMR_6671), EC 2.3.1.75, 2.3.1.76, 2.3.1.135
   Palmitoyl-CoA (n-C16:0CoA) + 11-cis-retinol <-> 11-Cis-Retinyl-Palmitate + CoA  (cytosol)
   Genes: EC24168_RS15855 or WP_000086722.1

5. Acyl-CoA:retinol O-acyltransferase (RTNLAT)
   Acyl coenzyme A + All-trans-Retinol <-> Retinyl Ester + CoA + H+  (cytosol)
   Genes: EC24168_RS15855 or WP_000086722.1

6. retinal:NAD+ oxidoreductase (RTNLOR)
   9-cis-Retinal + H2O + NAD+ <-> 9-cis-retinoate + 2 H+ + NADH  (cytosol)
   Genes: EC24168_RS00330